AGORA2 Enterococcus faecalis B2593: Nucleotide salvage pathway
Organism: Enterococcus faecalis B2593
4 reactions and 4 genes.

1. Adenine Phosphoribosyltransferase, EC 2.4.2.7, 2.4.2.8
   Adenine + 5-Phospho-alpha-D-ribose 1-diphosphate -> AMP + Diphosphate  (cytosol)
   Genes: SA5_RS14185

2. Guanine Phosphoribosyltransferase, EC 2.4.2.22, 2.4.2.7, 2.4.2.8
   Guanine + 5-Phospho-alpha-D-ribose 1-diphosphate -> GMP + Diphosphate  (cytosol)
   Genes: SA5_RS07100

3. Hypoxanthine Phosphoribosyltransferase (Hypoxanthine), EC 2.4.2.8
   Hypoxanthine + 5-Phospho-alpha-D-ribose 1-diphosphate -> IMP + Diphosphate  (cytosol)
   Genes: SA5_RS07100

4. uracil phosphoribosyltransferase, EC 2.4.2.9
   5-Phospho-alpha-D-ribose 1-diphosphate + uracil -> Diphosphate + UMP  (cytosol)
   Genes: SA5_RS14345 and (SA5_RS17880 or SA5_RS14345)